# Cysteine and methionine metabolism - Gordonia sp. SMJS1
KEGG pathway gos00270
Organism: Gordonia sp. SMJS1 (Prokaryotes > Bacteria > Actinomycetota > Gordonia)
Derived from the reference map by orthology, which does not show that the pathway is active here.
Class: Metabolism > Amino acid metabolism

Cysteine and methionine are sulfur-containing amino acids. Cysteine is synthesized from serine through different pathways in different organism groups. In bacteria and plants, cysteine is converted from serine (via acetylserine) by transfer of hydrogen sulfide. In animals, methionine-derived homocysteine is used as sulfur source and its condensation product with serine (cystathionine) is converted to cysteine. Cysteine is metabolized to pyruvate in multiple routes. Methionine is an essential amino acid, which animals cannot synthesize. In bacteria and plants, methionine is synthesized from aspartate. S-Adenosylmethionine (SAM), synthesized from methionine and ATP, is a methyl group donor in many important transfer reactions including DNA methylation for regulation of gene expression. SAM may also be used to regenerate methionine in the methionine salvage pathway.

Methionine biosynthesis, aspartate => homoserine => methionine (module M00017, complete in this genome):
1. L-Aspartate => 4-Phospho-L-aspartate. ATP + L-Aspartate <=> ADP + 4-Phospho-L-aspartate (R00480, EC 2.7.2.4). Catalysed by aspartate kinase: QAD21_02200.
2. 4-Phospho-L-aspartate => L-Aspartate 4-semialdehyde. L-Aspartate 4-semialdehyde + Orthophosphate + NADP+ <=> 4-Phospho-L-aspartate + NADPH + H+ (R02291, EC 1.2.1.11). Catalysed by aspartate-semialdehyde dehydrogenase: QAD21_02205.
3. L-Aspartate 4-semialdehyde <=> L-Homoserine. L-Homoserine + NAD+ <=> L-Aspartate 4-semialdehyde + NADH + H+ (R01773, EC 1.1.1.3). Catalysed by homoserine dehydrogenase: QAD21_09170. Alternatively: L-Homoserine + NADP+ <=> L-Aspartate 4-semialdehyde + NADPH + H+ (R01775, EC 1.1.1.3). Catalysed by homoserine dehydrogenase: QAD21_09170.
4. L-Homoserine <=> O-Succinyl-L-homoserine. Succinyl-CoA + L-Homoserine <=> CoA + O-Succinyl-L-homoserine (R01777, EC 2.3.1.46). Catalysed by homoserine O-acetyltransferase/O-succinyltransferase: QAD21_08290.
5. O-Succinyl-L-homoserine => L-Cystathionine. O-Succinyl-L-homoserine + L-Cysteine <=> L-Cystathionine + Succinate (R03260, EC 2.5.1.48). Catalysed by cystathionine gamma-synthase: QAD21_07775.
6. From the product of step 3: L-Homoserine => O-Phospho-L-homoserine. ATP + L-Homoserine <=> ADP + O-Phospho-L-homoserine (R01771, EC 2.7.1.39). Catalysed by homoserine kinase: thrB (QAD21_09180).
7. O-Phospho-L-homoserine => L-Cystathionine. Reaction R13363. No gene is listed for this step.
8. L-Cystathionine => L-Homocysteine. L-Cystathionine + H2O <=> L-Homocysteine + Ammonia + Pyruvate (R01286, EC 4.4.1.13). Catalysed by cysteine-S-conjugate beta-lyase: QAD21_23320.
9. L-Homocysteine => L-Methionine. 5-Methyltetrahydrofolate + L-Homocysteine <=> Tetrahydrofolate + L-Methionine (R00946, EC 2.1.1.13). Catalysed by 5-methyltetrahydrofolate--homocysteine methyltransferase: metH (QAD21_11780).

Methionine degradation (module M00035, complete in this genome):
1. L-Methionine => S-Adenosyl-L-methionine. Orthophosphate + Diphosphate + S-Adenosyl-L-methionine <=> ATP + L-Methionine + H2O (R00177, EC 2.5.1.6). Catalysed by S-adenosylmethionine synthetase: metK (QAD21_11315).
2. S-Adenosyl-L-methionine => S-Adenosyl-L-homocysteine. S-Adenosyl-L-methionine + DNA cytosine <=> S-Adenosyl-L-homocysteine + 5-Methylcytosine in DNA (R04858, EC 2.1.1.37). Catalysed by DNA (cytosine-5)-methyltransferase 1: dcm (QAD21_12220), QAD21_12890, QAD21_24550.
3. S-Adenosyl-L-homocysteine => L-Homocysteine. S-Adenosyl-L-homocysteine + H2O <=> Adenosine + L-Homocysteine (R00192, EC 3.13.2.1). Catalysed by adenosylhomocysteinase: ahcY (QAD21_17855).
4. L-Serine + L-Homocysteine => L-Cystathionine. L-Serine + L-Homocysteine <=> L-Cystathionine + H2O (R01290, EC 4.2.1.22). Catalysed by cystathionine beta-synthase: QAD21_07770.

Further reactions:
* S-Adenosylmethioninamine => 5'-Methylthioadenosine. S-Adenosylmethioninamine + Putrescine <=> 5'-Methylthioadenosine + Spermidine (R01920, EC 2.5.1.16). Catalysed by spermidine synthase: QAD21_03195.
* 5'-Methylthioadenosine => 5-Methylthio-D-ribose. 5'-Methylthioadenosine + H2O <=> Adenine + 5-Methylthio-D-ribose (R01401, EC 3.2.2.9). Catalysed by adenosylhomocysteine nucleosidase: QAD21_17010.
* 5'-Methylthioadenosine => S-Methyl-5-thio-D-ribose 1-phosphate. 5'-Methylthioadenosine + Orthophosphate <=> Adenine + S-Methyl-5-thio-D-ribose 1-phosphate (R01402, EC 2.4.2.28). Catalysed by purine-nucleoside/S-methyl-5'-thioadenosine phosphorylase / adenosine deaminase: pgeF (QAD21_14990).
* S-Adenosyl-L-homocysteine => S-Ribosyl-L-homocysteine. S-Adenosyl-L-homocysteine + H2O <=> S-Ribosyl-L-homocysteine + Adenine (R00194, EC 3.2.2.9). Catalysed by adenosylhomocysteine nucleosidase: QAD21_17010.
* O-Acetyl-L-serine + Hydrogen sulfide => L-Cysteine. O-Acetyl-L-serine + Hydrogen sulfide <=> L-Cysteine + Acetate (R00897, EC 2.5.1.47). Catalysed by cysteine synthase: QAD21_04835.
* Methanethiol => L-Methionine. O-Acetyl-L-homoserine + Methanethiol <=> L-Methionine + Acetate (R00651, EC 2.5.1.49). Catalysed by O-acetylhomoserine (thiol)-lyase: QAD21_08295.
* L-Homoserine => O-Acetyl-L-homoserine. Acetyl-CoA + L-Homoserine <=> CoA + O-Acetyl-L-homoserine (R01776, EC 2.3.1.31). Catalysed by homoserine O-acetyltransferase/O-succinyltransferase: QAD21_08290.
* O-Acetyl-L-homoserine => L-Homocysteine. O-Acetyl-L-homoserine + Hydrogen sulfide <=> L-Homocysteine + Acetate (R01287, EC 2.5.1.49). Catalysed by O-acetylhomoserine (thiol)-lyase: QAD21_08295.
* O-Acetyl-L-homoserine => L-Homocysteine. O-Acetyl-L-homoserine + Thiosulfate + Thioredoxin + H+ <=> L-Homocysteine + Sulfite + Thioredoxin disulfide + Acetate (R02026). Catalysed by cystathionine gamma-synthase: QAD21_07775; O-acetylhomoserine (thiol)-lyase: QAD21_08295.
* O-Acetyl-L-homoserine => L-Cystathionine. O-Acetyl-L-homoserine + L-Cysteine <=> L-Cystathionine + Acetate (R03217, EC 2.5.1.48). Catalysed by cystathionine gamma-synthase: QAD21_07775.
* O-Succinyl-L-homoserine => 2-Oxobutanoate. O-Succinyl-L-homoserine + H2O <=> 2-Oxobutanoate + Succinate + Ammonia (R00999, EC 2.5.1.48). Catalysed by cystathionine gamma-synthase: QAD21_07775.
* 2-Oxobutanoate <=> (S)-2-Aminobutanoate. (S)-2-Aminobutanoate + 2-Oxoglutarate <=> 2-Oxobutanoate + L-Glutamate (R10991, EC 2.6.1.42). Catalysed by branched-chain amino acid aminotransferase: QAD21_15275.
* O-Succinyl-L-homoserine => L-Homocysteine. O-Succinyl-L-homoserine + Hydrogen sulfide <=> L-Homocysteine + Succinate (R01288, EC 2.5.1.48, 2.5.1.-). Catalysed by cystathionine gamma-synthase: QAD21_07775; O-succinylhomoserine sulfhydrylase: QAD21_19645.
* L-Cysteine <=> Pyruvate. L-Cysteine + H2O <=> Hydrogen sulfide + Pyruvate + Ammonia (R00782, EC 4.4.1.13, 4.4.1.28). Catalysed by cysteine-S-conjugate beta-lyase: QAD21_23320; L-cysteine desulfidase: QAD21_04835.
* Mercaptopyruvate => 3-Mercaptolactate. 3-Mercaptolactate + NAD+ <=> Mercaptopyruvate + NADH + H+ (R03104, EC 1.1.1.27). Catalysed by L-lactate dehydrogenase: QAD21_05125.
* Mercaptopyruvate => Pyruvate. Mercaptopyruvate + Thioredoxin <=> Hydrogen sulfide + Pyruvate + Thioredoxin disulfide (R03105, EC 2.8.1.2). Catalysed by thiosulfate/3-mercaptopyruvate sulfurtransferase: QAD21_08810, QAD21_10935, QAD21_19155, QAD21_20300.
* L-Cystine => Thiocysteine. L-Cystine + H2O <=> Pyruvate + Ammonia + Thiocysteine (R02408, EC 4.4.1.13). Catalysed by cysteine-S-conjugate beta-lyase: QAD21_23320.
* O-Phospho-L-serine <=> 3-Phosphonooxypyruvate. O-Phospho-L-serine + 2-Oxoglutarate <=> 3-Phosphonooxypyruvate + L-Glutamate (R04173, EC 2.6.1.52). Catalysed by phosphoserine aminotransferase: serC (QAD21_06070).
* 3-Phosphonooxypyruvate <=> 3-Phospho-D-glycerate. 3-Phospho-D-glycerate + NAD+ <=> 3-Phosphonooxypyruvate + NADH + H+ (R01513, EC 1.1.1.95). Catalysed by D-3-phosphoglycerate dehydrogenase / 2-oxoglutarate reductase: serA (QAD21_16205).
* O-Phospho-L-serine => L-Cysteine. O-Phospho-L-serine + Hydrogen sulfide <=> L-Cysteine + Orthophosphate (R07274, EC 2.5.1.47). Catalysed by cysteine synthase: QAD21_04835.
* O-Phospho-L-serine => S-Sulfo-L-cysteine. O-Phospho-L-serine + Thiosulfate <=> S-Sulfo-L-cysteine + Orthophosphate (R12092, EC 2.8.5.1). Catalysed by S-sulfo-L-cysteine synthase (3-phospho-L-serine-dependent): QAD21_12775.
* (2R)-3-Sulfolactate <=> 3-Sulfopyruvate. (2R)-3-Sulfolactate + NAD+ <=> 3-Sulfopyruvate + NADH + H+ (R07136, EC 1.1.1.37). Catalysed by malate dehydrogenase: QAD21_13885.

Compounds on the reference map, across all species:
S-Adenosyl-L-methionine; S-Adenosyl-L-homocysteine; Pyruvate; L-Alanine; L-Aspartate; Glutathione; Sulfate; L-Serine; L-Methionine; Sulfite; L-Cysteine; 2-Oxobutanoate; L-Homocysteine; 5'-Methylthioadenosine; 3-Phospho-D-glycerate; L-Homoserine; Hydrogen sulfide; Methanethiol; L-Aspartate 4-semialdehyde; L-Cystine; L-Cysteate; 3-Sulfino-L-alanine; D-Cysteine; Mercaptopyruvate; O-Acetyl-L-serine; O-Phospho-L-serine; O-Acetyl-L-homoserine; O-Phospho-L-homoserine; O-Succinyl-L-homoserine; S-Adenosylmethioninamine; 4-Methylthio-2-oxobutanoic acid; 1-Aminocyclopropane-1-carboxylate; L-Homocystine; Thiocysteine; Dehydroalanine; L-Cystathionine; (S)-2-Aminobutanoate; L-Methionine S-oxide; 4-Phospho-L-aspartate; 5-Methylthio-D-ribose; N-Formylmethionine; 3-Phosphonooxypyruvate; S-Inosyl-L-homocysteine; S-Ribosyl-L-homocysteine; S-Methyl-5-thio-D-ribose 1-phosphate; S-Methyl-5-thio-D-ribulose 1-phosphate; Nicotianamine; Aminoacyl-L-methionine; S-Glutathionyl-L-cysteine; 3-Sulfinylpyruvate; 3-Sulfopyruvate; 3-Mercaptolactate; S-Sulfo-L-cysteine; Ethylene; 3-(Methylthio)propanoate; Sulfur dioxide; 1-Deoxy-D-xylulose 5-phosphate; HSO3-; (S)-3-Sulfolactate; (2R)-3-Sulfolactate; 1,2-Dihydroxy-5-(methylthio)pent-1-en-3-one; 2,3-Diketo-5-methylthiopentyl-1-phosphate; 2-Hydroxy-3-keto-5-methylthiopentenyl-1-phosphate; N-Acyl-L-homoserine lactone; 5'-S-Methyl-5'-thioinosine; gamma-L-Glutamyl-L-2-aminobutyrate; Ophthalmate; S-Methyl-1-thio-D-xylulose 5-phosphate

Modules complete in this genome:
* Methionine degradation (M00035)
* Methionine biosynthesis, aspartate => homoserine => methionine (M00017)

Related pathways:
* Glycolysis / Gluconeogenesis; Alanine, aspartate and glutamate metabolism; Glycine, serine and threonine metabolism; Valine, leucine and isoleucine biosynthesis; Taurine and hypotaurine metabolism; Glutathione metabolism; Pyruvate metabolism; Propanoate metabolism; Pantothenate and CoA biosynthesis; Terpenoid backbone biosynthesis; Sulfur metabolism
